One subsystem of AGORA2 Enterococcus faecalis ATCC 29200, a genome-scale metabolic model of Enterococcus faecalis ATCC 29200, version 2.01: 12 reactions and 2 genes.

reaction | equation | compartment | EC | gene rule | PMID
adenosylcobinamide amidohydrolase | adenosyl-cobyric acid + 1-Aminopropan-2-ol <=> Adenosyl cobinamide + H2O | cytosol | 3.5.1.90 | WP_002358005.1 | -
Adenosyl cobinamide kinase | Adenosyl cobinamide + ATP => Adenosyl cobinamide phosphate + ADP + H+ | cytosol | 2.7.1.156 | - | -
Adenosyl cobinamide phosphate guanyltransferase | Adenosyl cobinamide phosphate + GTP + H+ => Adenosine-GDP-cobinamide + Diphosphate | cytosol | 2.7.1.156 | - | -
Adenosylcobalamin 5-phosphate synthase | Adenosine-GDP-cobinamide + N1-(alpha-D-ribosyl)-5,6-dimethylbenzimidazole => Adenosylcobalamin + GMP + H+ | cytosol | 3.1.3.73 | - | -
Cobinamide adenyltransferase | ATP + Cobinamide + H+ <=> Adenosyl cobinamide + triphosphate(5-) | cytosol | 2.5.1.17 | - | -
Oxygen Independent coproporphyrinogen-III oxidase | 2 S-Adenosyl-L-methionine + Coproporphyrinogen III => 2 CO2 + 2 5-Deoxyadenosine + 2 L-methionine + Protoporphyrinogen IX | cytosol | 1.3.99.22 | - | -
protoporphyrinogen oxidase (anaerobic) | 3 Fumarate + Protoporphyrinogen IX => Protoporphyrin + 3 Succinate | cytosol | 1.3.3.4 | - | -
cob(I)yrinic acid a,c-diamide adenosyltransferase | ATP + Cob(I)yrinate a,c diamide + H+ => Adenosyl cobyrinate diamide + triphosphate(5-) | cytosol | 2.5.1.17 | 525271.4.388_31.peg | -
alpha-ribazole 5-phosphate phosphatase | N1-(5-Phospho-alpha-D-ribosyl)-5,6-dimethylbenzimidazole + H2O => phosphate + N1-(alpha-D-ribosyl)-5,6-dimethylbenzimidazole | cytosol | 3.1.3.- | - | -
uroporphyrinogen methyltransferase | 2 S-Adenosyl-L-methionine + Uroporphyrinogen III => 2 S-Adenosyl-L-homocysteine + dihydrosirohydrochlorin + H+ | cytosol | 2.1.1.107 | - | -
sirohydrochlorin dehydrogenase (NAD) | dihydrosirohydrochlorin + NAD+ => H+ + NADH + sirohydrochlorin | cytosol | 1.3.1.76, 2.1.1.107 | - | -
sirohydrochlorin ferrochelatase | Fe2+ + sirohydrochlorin => 3 H+ + Siroheme | cytosol | 2.1.1.107, 1.3.1.76, 4.99.1.4 | - | -

Subsystem: Vitamin B12 metabolism